# Cardiolipin Biosynthesis CL(i-14:0/a-15:0/i-21:0/i-16:0) (SMP0061435, PW062387)

Organism: Homo sapiens
Category: Metabolite Pathway / Disease

## Summary
Cardiolipin (CL) is an important component of the inner mitochondrial membrane where it constitutes about 20% of the total lipid composition. It is essential for the optimal function of numerous enzymes that are involved in mitochondrial energy metabolism. (Wikipedia) Cardiolipin biosynthesis occurs mainly in the mitochondria, but there also exists an alternative synthesis route for CDP-diacylglycerol that takes place in the endoplasmic reticulum. This second route may supplement this pathway. All membrane-localized enzymes are coloured dark green in the image. First, dihydroxyacetone phosphate (or glycerone phosphate) from glycolysis is used by the cytosolic enzyme glycerol-3-phosphate dehydrogenase [NAD(+)] to synthesize sn-glycerol 3-phosphate. Second, the mitochondrial outer membrane enzyme glycerol-3-phosphate acyltransferase esterifies an acyl-group to the sn-1 position of sn-glycerol 3-phosphate to form 1-acyl-sn-glycerol 3-phosphate (lysophosphatidic acid or LPA). Third, the enzyme 1-acyl-sn-glycerol-3-phosphate acyltransferase converts LPA into phosphatidic acid (PA or 1,2-diacyl-sn-glycerol 3-phosphate) by esterifying an acyl-group to the sn-2 position of the glycerol backbone. PA is then transferred to the inner mitochondrial membrane to continue cardiolipin synthesis. Fourth, magnesium-dependent phosphatidate cytidylyltransferase catalyzes the conversion of PA into CDP-diacylglycerol. Fifth, CDP-diacylglycerol--glycerol-3-phosphate 3-phosphatidyltransferase synthesizes phosphatidylglycerophosphate (PGP). Sixth, phosphatidylglycerophosphatase and protein-tyrosine phosphatase dephosphorylates PGP to form phosphatidylglycerol (PG). Last, cardiolipin synthase catalyzes the synthesis of cardiolipin by transferring a phosphatidyl group from a second CDP-diacylglycerol to PG. It requires a divalent metal cation cofactor. Newly synthesized cardiolipins undergo remodeling, a process carried out by the enzyme tafazzin. A mutated tafazzin gene disrupts this post-synthetic remodeling and causes Barth syndrome (BTHS), an X-linked human disease (PMID: 16973164). BTHS patients seem to lack acyl specificity and consequently, many potential cardiolipin species can exist (PMID: 16226238).

## Steps
1. NADH + Dihydroxyacetone phosphate + Hydrogen Ion => NAD + Glycerol 3-phosphate; catalyst: Glycerol-3-phosphate dehydrogenase [NAD(+)], cytoplasmic (GPD1)
2. Isotetradecanoyl-CoA + Glycerol 3-phosphate => Coenzyme A + LPA(i-14:0/0:0); catalyst: Glycerol-3-phosphate acyltransferase 1, mitochondrial (GPAM)
3. LPA(i-14:0/0:0) + Anteisopentadecanoyl-CoA => Coenzyme A + PA(i-14:0/a-15:0); catalyst: 1-acyl-sn-glycerol-3-phosphate acyltransferase epsilon (AGPAT5)
4. Cytidine triphosphate + PA(i-14:0/a-15:0) => CDP-DG(i-14:0/a-15:0) + Pyrophosphate; catalyst: Phosphatidate cytidylyltransferase 2 (CDS2); EC 2.7.7.41
5. CDP-DG(i-14:0/a-15:0) + Glycerol 3-phosphate => Cytidine monophosphate + PGP(i-14:0/a-15:0); catalyst: CDP-diacylglycerol--glycerol-3-phosphate 3-phosphatidyltransferase, mitochondrial (PGS1); EC 2.7.8.5
6. Water + PGP(i-14:0/a-15:0) => PG(i-14:0/a-15:0) + Phosphate; catalyst: Phosphatidylglycerophosphatase and protein-tyrosine phosphatase 1 (PTPMT1)
7. CDP-DG(i-21:0/i-16:0) + PG(i-14:0/a-15:0) => Cytidine monophosphate + CL(i-14:0/a-15:0/i-21:0/i-16:0); catalyst: Cardiolipin synthase (CRLS1)

## Linked pathways
Glycolysis via Dihydroxyacetone phosphate

## Proteins
Phosphatidate cytidylyltransferase 2 (CDS2, O95674); Cardiolipin synthase (CRLS1, Q9UJA2); CDP-diacylglycerol--glycerol-3-phosphate 3-phosphatidyltransferase, mitochondrial (PGS1, Q32NB8); Glycerol-3-phosphate acyltransferase 1, mitochondrial (GPAM, Q9HCL2); Glycerol-3-phosphate dehydrogenase [NAD(+)], cytoplasmic (GPD1, P21695); Phosphatidylglycerophosphatase and protein-tyrosine phosphatase 1 (PTPMT1, Q8WUK0); 1-acyl-sn-glycerol-3-phosphate acyltransferase epsilon (AGPAT5, Q9NUQ2)

## Metabolites
Anteisopentadecanoyl-CoA; CDP-DG(i-14:0/a-15:0); CDP-DG(i-21:0/i-16:0); CL(i-14:0/a-15:0/i-21:0/i-16:0); Coenzyme A; Cytidine monophosphate; Cytidine triphosphate; Dihydroxyacetone phosphate; Glycerol 3-phosphate; Hydrogen Ion; Isotetradecanoyl-CoA; LPA(i-14:0/0:0); NAD; NADH; PA(i-14:0/a-15:0); PG(i-14:0/a-15:0); PGP(i-14:0/a-15:0); Phosphate; Pyrophosphate; Water

## References
PMID 16678169, PMID 21173190, PMID 22409430, PMID 18238778, PMID 16460752, PMID 24549054, PMID 7772607, PMID 14702039, PMID 17974005